One subsystem of iML1515_TFA (SchubertP/DeleteriousGenes), a genome-scale metabolic model of Escherichia coli str. K-12 substr. MG1655: 29 reactions and 36 genes.
The model file names no subsystems; reactions are grouped by the subsystem or pathway that their identifiers have in BiGG, VMH, KEGG or MetaCyc, so a group may be only a fragment of its pathway.

1. HCO3 equilibration reaction, EC 4.2.1.1
   CO2 + H2O => H+ + Bicarbonate + flux forward coupling for R_HCO3E  (cytosol)
   Genes: can [b0126] or cynT [b0339]

2. HCO3 equilibration reaction (rev), EC 4.2.1.1
   H+ + Bicarbonate => CO2 + H2O + flux reverse coupling for R_HCO3E  (cytosol)
   Genes: can [b0126] or cynT [b0339]

3. Uricase, EC 1.7.3.3
   2 H2O + O2 + Urate => Allantoin + CO2 + Hydrogen peroxide + flux forward coupling for R_URIC  (cytosol)

4. Cyanide sulfurtransferase, EC 2.8.1.1
   Hydrogen cyanide + Thiosulfate => H+ + Sulfite + Thiocyanate  (cytosol)
   Genes: glpE [b3425] or ygaP [b2668] or sseA [b2521]

5. Superoxide dismutase, EC 1.15.1.1
   2 H+ + 2 Superoxide anion => Hydrogen peroxide + O2 + flux forward coupling for R_SPODM  (cytosol)
   Genes: sodA [b3908] or sodB [b1656]

6. Catalase, EC 1.11.1.21, 1.11.1.6
   2 Hydrogen peroxide => 2 H2O + O2 + flux forward coupling for R_CAT  (cytosol)
   Genes: katE [b1732] or katG [b3942]

7. Superoxide dismutase, EC 1.15.1.1
   2 H+ [periplasm] + 2 Superoxide anion [periplasm] => Hydrogen peroxide [periplasm] + O2 [periplasm] + flux forward coupling for R_SPODMpp [cytosol]
   Genes: sodC [b1646]

8. Phosphonate hydrogenase (periplasm)
   H2O + Phosphonate => Hydrogen + Phosphate  (periplasm)
   Genes: phoA [b0383]

9. Choline dehydrogenase, EC 1.1.1.1
   Choline + Nicotinamide adenine dinucleotide => Betaine aldehyde + H+ + Nicotinamide adenine dinucleotide - reduced + flux forward coupling for R_CHOLD  (cytosol)
   Genes: betA [b0311]

10. Betaine-aldehyde dehydrogenase, EC 1.2.1.8
   Betaine aldehyde + H2O + Nicotinamide adenine dinucleotide => Glycine betaine + 2 H+ + Nicotinamide adenine dinucleotide - reduced + flux forward coupling for R_BETALDHx  (cytosol)
   Genes: betB [b0312]

11. Betaine-aldehyde dehydrogenase, EC 1.2.1.8
   Betaine aldehyde + H2O + Nicotinamide adenine dinucleotide phosphate => Glycine betaine + 2 H+ + Nicotinamide adenine dinucleotide phosphate - reduced + flux forward coupling for R_BETALDHy  (cytosol)
   Genes: betB [b0312]

12. Glutaredoxin reductase, EC 1.8.4.2
   Glutaredoxin (oxidized) + 2 Reduced glutathione => Glutaredoxin (reduced) + Oxidized glutathione  (cytosol)
   Genes: grxB [b1064] or grxC [b3610] or grxD [b1654] or grxA [b0849]

13. ATP maintenance requirement, EC 3.6.1.15, 3.6.1.3, 3.6.1.5, 3.6.1.8, 3.6.3.1, 3.6.3.10, 3.6.3.11, 3.6.3.12, 3.6.3.14, 3.6.3.15, 3.6.3.16, 3.6.3.17, 3.6.3.18, 3.6.3.19, 3.6.3.2, 3.6.3.20, 3.6.3.21, 3.6.3.22, 3.6.3.23, 3.6.3.24, 3.6.3.25, 3.6.3.26, 3.6.3.27, 3.6.3.28, 3.6.3.29, 3.6.3.3, 3.6.3.30, 3.6.3.31, 3.6.3.32, 3.6.3.33, 3.6.3.34, 3.6.3.35, 3.6.3.36, 3.6.3.37, 3.6.3.38, 3.6.3.39, 3.6.3.4, 3.6.3.40, 3.6.3.41, 3.6.3.42, 3.6.3.43, 3.6.3.44, 3.6.3.46, 3.6.3.47, 3.6.3.48, 3.6.3.49, 3.6.3.5, 3.6.3.50, 3.6.3.51, 3.6.3.52, 3.6.3.53, 3.6.3.54, 3.6.3.6, 3.6.3.7, 3.6.3.8, 3.6.3.9, 3.6.4.1, 3.6.4.10, 3.6.4.11, 3.6.4.12, 3.6.4.13, 3.6.4.2, 3.6.4.3, 3.6.4.4, 3.6.4.5, 3.6.4.6, 3.6.4.7, 3.6.4.8, 3.6.4.9
   ATP + H2O => ADP + H+ + Phosphate + flux forward coupling for R_ATPM  (cytosol)

14. Selenophosphate synthase, EC 2.7.9.3
   ATP + H2O + Selenide => AMP + Phosphate + Selenophosphate  (cytosol)
   Genes: selD [b1764]

15. Apolipoprotein N-acyltransferase (phosphatidylethanolamine, periplasm)
   Applipoprotein + Phosphatidylethanolamine (dihexadecanoyl, n-C16:0) => 2-Acyl-sn-glycero-3-phosphoethanolamine (n-C16:0) + Lipoprotein  (periplasm)
   Genes: lpp [b1677] and lnt [b0657]

16. Apolipoprotein N-acyltransferase (phosphatidylglycerol, periplasm)
   Applipoprotein + Phosphatidylglycerol (dihexadecanoyl, n-C16:0) => 2-Acyl-sn-glycero-3-phosphoglycerol (n-C16:0) + Lipoprotein  (periplasm)
   Genes: lpp [b1677] and lnt [b0657]

17. Hydrogen peroxide reductase (thioredoxin), EC 1.11.1.15, 1.11.1.16
   Hydrogen peroxide + Reduced thioredoxin => 2 H2O + Oxidized thioredoxin  (cytosol)
   Genes: (trxA [b3781] and bcp [b2480]) or btuE [b1710] or (trxC [b2582] and bcp [b2480])

18. DsbC:glutathione thiotransferase
   Protein disulfide isomerase II (oxidized) + 2 Reduced glutathione => Protein disulfide isomerase II (reduced) + Oxidized glutathione  (periplasm)
   Genes: dsbC [b2893]

19. DsbG:glutathione thiotransferase
   Periplasmic disulfide isomerase/thiol-disulphide oxidase (oxidized) + 2 Reduced glutathione => Periplasmic disulfide isomerase/thiol-disulphide oxidase (reduced) + Oxidized glutathione  (periplasm)
   Genes: dsbG [b0604]

20. DsbA protein reoxidation reaction (aerobic)
   Periplasmic protein disulfide isomerase I (reduced) [periplasm] + Ubiquinone-8 [cytosol] => Periplasmic protein disulfide isomerase I (oxidized) [periplasm] + Ubiquinol-8 [cytosol]
   Genes: dsbB [b1185] and dsbA [b3860]

21. DsbA protein reoxidation reaction (anaerobic)
   Periplasmic protein disulfide isomerase I (reduced) [periplasm] + Menaquinone 8 [cytosol] => Periplasmic protein disulfide isomerase I (oxidized) [periplasm] + Menaquinol 8 [cytosol]
   Genes: dsbB [b1185] and dsbA [b3860]

22. DsbD reductase
   Fused thiol:disulfide interchange protein (oxidized) + Reduced thioredoxin => Fused thiol:disulfide interchange protein (reduced) + Oxidized thioredoxin  (cytosol)
   Genes: (trxC [b2582] and dsbD [b4136]) or (trxA [b3781] and dsbD [b4136])

23. NADH peroxidase, EC 1.11.1.1
   Hydrogen peroxide + H+ + Nicotinamide adenine dinucleotide - reduced => 2 H2O + Nicotinamide adenine dinucleotide + flux forward coupling for R_NADHPO  (cytosol)
   Genes: ahpF [b0606] and ahpC [b0605]

24. Flavodoxin reductase (NADPH)
   2 Flavodoxin semi oxidized + Nicotinamide adenine dinucleotide phosphate - reduced => 2 Flavodoxin reduced + H+ + Nicotinamide adenine dinucleotide phosphate  (cytosol)
   Genes: (fpr [b3924] and fldB [b2895]) or (fpr [b3924] and fldA [b0684])

25. Tellurite methyltransferase
   S-Adenosyl-L-methionine + Tellurite => S-Adenosyl-L-homocysteine + Methanetelluronate  (cytosol)
   Genes: tehB [b1430]

26. Glutathione peridoxase, EC 1.11.1.9
   2 Reduced glutathione + Hydrogen peroxide => Oxidized glutathione + 2 H2O + flux forward coupling for R_GTHPi  (cytosol)
   Genes: btuE [b1710]

27. Trans-aconitate methyltransferase, EC 2.1.1.144
   Trans-Aconitate + S-Adenosyl-L-methionine => E-3-carboxy-2-pentenedioate 6-methyl ester + S-Adenosyl-L-homocysteine + flux forward coupling for R_ACONMT  (cytosol)
   Genes: tam [b1519]

28. Aconitate isomerase (spontaneous), EC 5.3.3.7
   Trans-Aconitate => Cis-Aconitate + flux forward coupling for R_ACONIs  (cytosol)
   Genes: none (spontaneous)

29. Aconitate isomerase (spontaneous) (rev), EC 5.3.3.7
   Cis-Aconitate => Trans-Aconitate + flux reverse coupling for R_ACONIs  (cytosol)
   Genes: none (spontaneous)

Genes: can, cynT, betB, glpE, ygaP, sseA, sodA, sodB, katE, katG, sodC, phoA, betA, grxB, grxC, grxD, grxA, tam, selD, lpp, lnt, trxA, bcp, btuE, trxC, dsbC, dsbG, dsbB, dsbA, dsbD, ahpF, ahpC, fpr, fldB, fldA, tehB

Subsystem: Unassigned